Metabolic pathways - Paracoccus kondratievae (part 5 of 9)
KEGG pathway pkd01100
Organism: Paracoccus kondratievae (Prokaryotes > Bacteria > Alphaproteobacteria > Paracoccus)
The steps and any description are KEGG's general ones. This genome's genes are matched to them by orthology.

Riboflavin biosynthesis, plants and bacteria, GTP => riboflavin/FMN/FAD (module M00125, partly present):
(6) 5-Amino-6-(1-D-ribitylamino)uracil + L-3,4-Dihydroxybutan-2-one 4-phosphate <=> 6,7-Dimethyl-8-(D-ribityl)lumazine. 5-Amino-6-(1-D-ribitylamino)uracil + L-3,4-Dihydroxybutan-2-one 4-phosphate <=> 6,7-Dimethyl-8-(D-ribityl)lumazine + 2 H2O + Orthophosphate (R04457, EC 2.5.1.78). Catalysed by 6,7-dimethyl-8-ribityllumazine synthase: F8A10_11305, F8A10_20230.
(7) 6,7-Dimethyl-8-(D-ribityl)lumazine <=> Riboflavin. 2 6,7-Dimethyl-8-(D-ribityl)lumazine <=> Riboflavin + 5-Amino-6-(1-D-ribitylamino)uracil (R00066, EC 2.5.1.9). Catalysed by riboflavin synthase: F8A10_11320.
(8) Riboflavin <=> FMN. ATP + Riboflavin <=> ADP + FMN (R00549, EC 2.7.1.26). Catalysed by riboflavin kinase / FMN adenylyltransferase: F8A10_11695.
(9) FMN <=> FAD. ATP + FMN <=> Diphosphate + FAD (R00161, EC 2.7.7.2). Catalysed by riboflavin kinase / FMN adenylyltransferase: F8A10_11695.

Methionine biosynthesis, aspartate => homoserine => methionine (module M00017, partly present):
(1) L-Aspartate <=> 4-Phospho-L-aspartate. Reaction R00480 (F8A10_04255), as in step 1 of module M00016.
(2) 4-Phospho-L-aspartate <=> L-Aspartate 4-semialdehyde. Reaction R02291 (F8A10_11100), as in step 2 of module M00016.
(3) L-Aspartate 4-semialdehyde <=> L-Homoserine. L-Homoserine + NAD+ <=> L-Aspartate 4-semialdehyde + NADH + H+ (R01773, EC 1.1.1.3). Catalysed by homoserine dehydrogenase: F8A10_11615. Alternatively: L-Homoserine + NADP+ <=> L-Aspartate 4-semialdehyde + NADPH + H+ (R01775, EC 1.1.1.3). Catalysed by homoserine dehydrogenase: F8A10_11615.
(4) L-Homoserine <=> O-Succinyl-L-homoserine. Succinyl-CoA + L-Homoserine <=> CoA + O-Succinyl-L-homoserine (R01777, EC 2.3.1.46). Catalysed by homoserine O-succinyltransferase/O-acetyltransferase: F8A10_14200.
(5) O-Succinyl-L-homoserine <=> L-Cystathionine. Reaction R03260. No gene is listed for this step.
(6) From the product of step 3: L-Homoserine <=> O-Phospho-L-homoserine. Reaction R01771. No gene is listed for this step.
(7) O-Phospho-L-homoserine <=> L-Cystathionine. Reaction R13363. No gene is listed for this step.
(8) L-Cystathionine <=> L-Homocysteine. L-Cystathionine + H2O <=> L-Homocysteine + Ammonia + Pyruvate (R01286, EC 4.4.1.13). Catalysed by cysteine-S-conjugate beta-lyase: F8A10_09510.
(9) L-Homocysteine <=> L-Methionine. 5-Methyltetrahydrofolate + L-Homocysteine <=> Tetrahydrofolate + L-Methionine (R00946, EC 2.1.1.13). Catalysed by 5-methyltetrahydrofolate--homocysteine methyltransferase: bmt (F8A10_04505), metH (F8A10_07425). Alternatively: 5-Methyltetrahydropteroyltri-L-glutamate + L-Homocysteine <=> Tetrahydropteroyltri-L-glutamate + L-Methionine (R04405, EC 2.1.1.14). Catalysed by 5-methyltetrahydropteroyltriglutamate--homocysteine methyltransferase: F8A10_15115.

C5 isoprenoid biosynthesis, non-mevalonate pathway (module M00096, partly present):
(1) D-Glyceraldehyde 3-phosphate + Pyruvate <=> 1-Deoxy-D-xylulose 5-phosphate. Pyruvate + D-Glyceraldehyde 3-phosphate <=> 1-Deoxy-D-xylulose 5-phosphate + CO2 (R05636, EC 2.2.1.7). Catalysed by 1-deoxy-D-xylulose-5-phosphate synthase: F8A10_16450.
(2) 1-Deoxy-D-xylulose 5-phosphate <=> 2-C-Methyl-D-erythritol 4-phosphate. 2-C-Methyl-D-erythritol 4-phosphate + NADP+ <=> 1-Deoxy-D-xylulose 5-phosphate + NADPH + H+ (R05688, EC 1.1.1.267). Catalysed by 1-deoxy-D-xylulose-5-phosphate reductoisomerase: F8A10_05155.
(3) 2-C-Methyl-D-erythritol 4-phosphate <=> 4-(Cytidine 5'-diphospho)-2-C-methyl-D-erythritol. 2-C-Methyl-D-erythritol 4-phosphate + CTP <=> 4-(Cytidine 5'-diphospho)-2-C-methyl-D-erythritol + Diphosphate (R05633, EC 2.7.7.60). Catalysed by 2-C-methyl-D-erythritol 4-phosphate cytidylyltransferase / 2-C-methyl-D-erythritol 2,4-cyclodiphosphate synthase: F8A10_11670.
(4) 4-(Cytidine 5'-diphospho)-2-C-methyl-D-erythritol <=> 2-Phospho-4-(cytidine 5'-diphospho)-2-C-methyl-D-erythritol. 4-(Cytidine 5'-diphospho)-2-C-methyl-D-erythritol + ATP <=> 2-Phospho-4-(cytidine 5'-diphospho)-2-C-methyl-D-erythritol + ADP (R05634, EC 2.7.1.148). Catalysed by 4-diphosphocytidyl-2-C-methyl-D-erythritol kinase: F8A10_16565.
(5) 2-Phospho-4-(cytidine 5'-diphospho)-2-C-methyl-D-erythritol <=> 2-C-Methyl-D-erythritol 2,4-cyclodiphosphate. 2-Phospho-4-(cytidine 5'-diphospho)-2-C-methyl-D-erythritol <=> 2-C-Methyl-D-erythritol 2,4-cyclodiphosphate + CMP (R05637, EC 4.6.1.12). Catalysed by 2-C-methyl-D-erythritol 4-phosphate cytidylyltransferase / 2-C-methyl-D-erythritol 2,4-cyclodiphosphate synthase: F8A10_11670.
(6) 2-C-Methyl-D-erythritol 2,4-cyclodiphosphate <=> 1-Hydroxy-2-methyl-2-butenyl 4-diphosphate. 2-C-Methyl-D-erythritol 2,4-cyclodiphosphate + 2 Reduced ferredoxin <=> 1-Hydroxy-2-methyl-2-butenyl 4-diphosphate + H2O + 2 Oxidized ferredoxin (R08689, EC 1.17.7.1). Catalysed by (E)-4-hydroxy-3-methylbut-2-enyl-diphosphate synthase: ispG (F8A10_06565). Alternatively: 1-Hydroxy-2-methyl-2-butenyl 4-diphosphate + H2O + Oxidized flavodoxin <=> 2-C-Methyl-D-erythritol 2,4-cyclodiphosphate + Reduced flavodoxin (R10859, EC 1.17.7.3). Catalysed by (E)-4-hydroxy-3-methylbut-2-enyl-diphosphate synthase: ispG.
(7) 1-Hydroxy-2-methyl-2-butenyl 4-diphosphate <=> Isopentenyl diphosphate. 1-Hydroxy-2-methyl-2-butenyl 4-diphosphate + 2 Reduced ferredoxin + 2 H+ <=> Isopentenyl diphosphate + 2 Oxidized ferredoxin + H2O (R05884, EC 1.17.7.4). Catalysed by 4-hydroxy-3-methylbut-2-en-1-yl diphosphate reductase: ispH (F8A10_11920).
(8) Isopentenyl diphosphate <=> Dimethylallyl diphosphate. Reaction R01123. No gene is listed for this step.

Phenylacetate degradation, phenylaxetate => acetyl-CoA/succinyl-CoA (module M00878, partly present):
(1) Phenylacetic acid <=> Phenylacetyl-CoA. ATP + Phenylacetic acid + CoA <=> AMP + Diphosphate + Phenylacetyl-CoA (R02539, EC 6.2.1.30). Catalysed by phenylacetate-CoA ligase: paaF (F8A10_18600).
(2) Phenylacetyl-CoA <=> 2-(1,2-Epoxy-1,2-dihydrophenyl)acetyl-CoA. Phenylacetyl-CoA + Oxygen + NADPH + H+ <=> 2-(1,2-Epoxy-1,2-dihydrophenyl)acetyl-CoA + H2O + NADP+ (R09838, EC 1.14.13.149). Catalysed by ring-1,2-phenylacetyl-CoA epoxidase subunit PaaA: paaA (F8A10_18555); ring-1,2-phenylacetyl-CoA epoxidase subunit PaaC: paaC (F8A10_18565); ring-1,2-phenylacetyl-CoA epoxidase subunit PaaD: paaJ (F8A10_18570); ring-1,2-phenylacetyl-CoA epoxidase subunit PaaE: paaK (F8A10_18575).
(3) 2-(1,2-Epoxy-1,2-dihydrophenyl)acetyl-CoA <=> 2-Oxepin-2(3H)-ylideneacetyl-CoA (R09837, EC 5.3.3.18). Catalysed by 2-(1,2-epoxy-1,2-dihydrophenyl)acetyl-CoA isomerase: F8A10_04650, paaB (F8A10_18610).
(4) 2-Oxepin-2(3H)-ylideneacetyl-CoA <=> 3-Oxo-5,6-dehydrosuberyl-CoA semialdehyde. 2-Oxepin-2(3H)-ylideneacetyl-CoA + H2O <=> 3-Oxo-5,6-dehydrosuberyl-CoA semialdehyde (R09836, EC 3.3.2.12). Catalysed by oxepin-CoA hydrolase / 3-oxo-5,6-dehydrosuberyl-CoA semialdehyde dehydrogenase: paaZ (F8A10_18585).
(5) 3-Oxo-5,6-dehydrosuberyl-CoA semialdehyde <=> 3-Oxo-5,6-dehydrosuberyl-CoA. 3-Oxo-5,6-dehydrosuberyl-CoA semialdehyde + NADP+ + H2O <=> 3-Oxo-5,6-dehydrosuberyl-CoA + NADPH + H+ (R09820, EC 1.2.1.91). Catalysed by oxepin-CoA hydrolase / 3-oxo-5,6-dehydrosuberyl-CoA semialdehyde dehydrogenase: paaZ.
(6) 3-Oxo-5,6-dehydrosuberyl-CoA <=> 5-Carboxy-2-pentenoyl-CoA. 3-Oxo-5,6-dehydrosuberyl-CoA + CoA <=> 5-Carboxy-2-pentenoyl-CoA + Acetyl-CoA (R09839, EC 2.3.1.223). Catalysed by 2-(1,2-epoxy-1,2-dihydrophenyl)acetyl-CoA isomerase: F8A10_04650, paaB.
(7) 5-Carboxy-2-pentenoyl-CoA <=> (3S)-3-Hydroxyadipyl-CoA. 5-Carboxy-2-pentenoyl-CoA + H2O <=> (3S)-3-Hydroxyadipyl-CoA (R06942, EC 4.2.1.17). Catalysed by 3-hydroxyacyl-CoA dehydrogenase / enoyl-CoA hydratase / 3-hydroxybutyryl-CoA epimerase: F8A10_18390.
(8) (3S)-3-Hydroxyadipyl-CoA <=> 3-Oxoadipyl-CoA. (3S)-3-Hydroxyadipyl-CoA + NAD+ <=> 3-Oxoadipyl-CoA + NADH + H+ (R06941, EC 1.1.1.157, 1.1.1.35). Catalysed by 3-hydroxybutyryl-CoA dehydrogenase: F8A10_00570, F8A10_01280, F8A10_20300; 3-hydroxyacyl-CoA dehydrogenase / enoyl-CoA hydratase / 3-hydroxybutyryl-CoA epimerase: F8A10_18390.
(9) 3-Oxoadipyl-CoA <=> Succinyl-CoA. Reaction R00829. No gene is listed for this step.

De novo pyrimidine biosynthesis, glutamine (+ PRPP) => UMP (module M00051, partly present):
(1) L-Glutamine <=> Carbamoyl phosphate. 2 ATP + L-Glutamine + HCO3- + H2O <=> 2 ADP + Orthophosphate + L-Glutamate + Carbamoyl phosphate (R00575, EC 6.3.5.5). Catalysed by carbamoyl-phosphate synthase large subunit: carB (F8A10_07110); carbamoyl-phosphate synthase small subunit: carA (F8A10_02975).
(2) Carbamoyl phosphate <=> N-Carbamoyl-L-aspartate. Carbamoyl phosphate + L-Aspartate <=> Orthophosphate + N-Carbamoyl-L-aspartate (R01397, EC 2.1.3.2). Catalysed by aspartate carbamoyltransferase catalytic subunit: F8A10_09660.
(3) N-Carbamoyl-L-aspartate <=> (S)-Dihydroorotate. (S)-Dihydroorotate + H2O <=> N-Carbamoyl-L-aspartate (R01993, EC 3.5.2.3). Catalysed by dihydroorotase: F8A10_09655, pyrC (F8A10_14045).
(4) (S)-Dihydroorotate <=> Orotate. (S)-Dihydroorotate + Quinone <=> Orotate + Hydroquinone (R01868, EC 1.3.5.2). Catalysed by dihydroorotate dehydrogenase: F8A10_18320.
(5) Orotate + 5-Phospho-alpha-D-ribose 1-diphosphate <=> Orotidine 5'-phosphate. Orotidine 5'-phosphate + Diphosphate <=> Orotate + 5-Phospho-alpha-D-ribose 1-diphosphate (R01870, EC 2.4.2.10). Catalysed by orotate phosphoribosyltransferase: F8A10_14050.
(6) Orotidine 5'-phosphate <=> UMP. Orotidine 5'-phosphate <=> UMP + CO2 (R00965, EC 4.1.1.23). Catalysed by orotidine-5'-phosphate decarboxylase: pyrF (F8A10_00495).

Xylene degradation, xylene => methylbenzoate (module M00537, partly present):
(1) p-Xylene <=> 4-Methylbenzyl alcohol. Reaction R05288. No gene is listed for this step.
(2) 4-Methylbenzyl alcohol <=> p-Tolualdehyde. 4-Methylbenzyl alcohol + NAD+ <=> p-Tolualdehyde + NADH + H+ (R05282, EC 1.1.1.90). Catalysed by aryl-alcohol dehydrogenase: F8A10_02330.
(3) p-Tolualdehyde <=> Toluate. p-Tolualdehyde + NADP+ + H2O <=> Toluate + NADPH + H+ (R05289, EC 1.2.1.28). Catalysed by benzaldehyde dehydrogenase (NAD): F8A10_19735.
(4) New starting compound: o-Xylene <=> 2-Methylbenzyl alcohol. Reaction R05442. No gene is listed for this step.
(5) 2-Methylbenzyl alcohol <=> 2-Methylbenzaldehyde. 2-Methylbenzyl alcohol + NAD+ <=> 2-Methylbenzaldehyde + NADH + H+ (R05348, EC 1.1.1.90). Catalysed by aryl-alcohol dehydrogenase: F8A10_02330.
(6) 2-Methylbenzaldehyde <=> o-Toluate. 2-Methylbenzaldehyde + NADP+ + H2O <=> o-Toluate + NADPH + H+ (R05663, EC 1.2.1.28). Catalysed by benzaldehyde dehydrogenase (NAD): F8A10_19735.
(7) New starting compound: m-Xylene <=> 3-Methylbenzyl alcohol. Reaction R05443. No gene is listed for this step.
(8) 3-Methylbenzyl alcohol <=> 3-Methylbenzaldehyde. 3-Methylbenzyl alcohol + NAD+ <=> 3-Methylbenzaldehyde + NADH + H+ (R05347, EC 1.1.1.90). Catalysed by aryl-alcohol dehydrogenase: F8A10_02330.
(9) 3-Methylbenzaldehyde <=> m-Methylbenzoate. 3-Methylbenzaldehyde + NADP+ + H2O <=> m-Methylbenzoate + NADPH + H+ (R05664, EC 1.2.1.28). Catalysed by benzaldehyde dehydrogenase (NAD): F8A10_19735.

Tyrosine degradation, tyrosine => homogentisate (module M00044, partly present):
(1) L-Tyrosine <=> 3-(4-Hydroxyphenyl)pyruvate. L-Tyrosine + 2-Oxoglutarate <=> 3-(4-Hydroxyphenyl)pyruvate + L-Glutamate (R00734, EC 2.6.1.1, 2.6.1.9). Catalysed by aspartate aminotransferase: F8A10_13070; aspartate aminotransferase: F8A10_09605; histidinol-phosphate aminotransferase: F8A10_09490, F8A10_18815.
(2) 3-(4-Hydroxyphenyl)pyruvate <=> Homogentisate. 3-(4-Hydroxyphenyl)pyruvate + Oxygen <=> Homogentisate + CO2 (R02521, EC 1.13.11.27). Catalysed by 4-hydroxyphenylpyruvate dioxygenase: hppD (F8A10_19150).
(3) Homogentisate <=> 4-Maleylacetoacetate. Homogentisate + Oxygen <=> 4-Maleylacetoacetate (R02519, EC 1.13.11.5). Catalysed by homogentisate 1,2-dioxygenase: F8A10_17450.
(4) 4-Maleylacetoacetate <=> 4-Fumarylacetoacetate (R03181, EC 5.2.1.2). Catalysed by maleylacetoacetate isomerase: maiA (F8A10_17460).
(5) 4-Fumarylacetoacetate <=> Acetoacetate + Fumarate. Acetoacetate + Fumarate <=> 4-Fumarylacetoacetate + H2O (R01364, EC 3.7.1.2). Catalysed by fumarylacetoacetase: fahA (F8A10_17455).

Ubiquinone biosynthesis, prokaryotes, chorismate (+ polyprenyl-PP) => ubiquinol (module M00117, partly present):
(1) Chorismate <=> 4-Hydroxybenzoate. Reaction R01302. No gene is listed for this step.
(2) 4-Hydroxybenzoate + all-trans-Polyprenyl diphosphate <=> 4-Hydroxy-3-polyprenylbenzoate. all-trans-Polyprenyl diphosphate + 4-Hydroxybenzoate <=> 4-Hydroxy-3-polyprenylbenzoate + Diphosphate (R05000, EC 2.5.1.39). Catalysed by 4-hydroxybenzoate polyprenyltransferase: F8A10_09620.
(3) 4-Hydroxy-3-polyprenylbenzoate <=> 2-Polyprenylphenol. 2-Polyprenylphenol + CO2 <=> 4-Hydroxy-3-polyprenylbenzoate (R04985, EC 4.1.1.98). Catalysed by 4-hydroxy-3-polyprenylbenzoate decarboxylase: F8A10_19605; flavin prenyltransferase: F8A10_17505, F8A10_19600.
(4) 2-Polyprenylphenol <=> 2-Polyprenyl-6-hydroxyphenol. Reaction R08768. No gene is listed for this step.
(5) 2-Polyprenyl-6-hydroxyphenol <=> 2-Polyprenyl-6-methoxyphenol. 2-Polyprenyl-6-hydroxyphenol + S-Adenosyl-L-methionine <=> 2-Polyprenyl-6-methoxyphenol + S-Adenosyl-L-homocysteine (R08769, EC 2.1.1.222). Catalysed by 2-polyprenyl-6-hydroxyphenyl methylase / 3-demethylubiquinone-9 3-methyltransferase: ubiG (F8A10_09815).
(6) 2-Polyprenyl-6-methoxyphenol <=> 2-Methoxy-6-all-trans-polyprenyl-1,4-benzoquinol. Reaction R12658. No gene is listed for this step.
(7) 2-Methoxy-6-all-trans-polyprenyl-1,4-benzoquinol <=> 5-Methoxy-2-methyl-3-(all-trans-polyprenyl)benzene-1,4-diol. S-Adenosyl-L-methionine + 2-Methoxy-6-all-trans-polyprenyl-1,4-benzoquinol <=> S-Adenosyl-L-homocysteine + 5-Methoxy-2-methyl-3-(all-trans-polyprenyl)benzene-1,4-diol (R09737, EC 2.1.1.201). Catalysed by demethylmenaquinone methyltransferase / 2-methoxy-6-polyprenyl-1,4-benzoquinol methylase: ubiE (F8A10_17865).
(8) 5-Methoxy-2-methyl-3-(all-trans-polyprenyl)benzene-1,4-diol <=> 3-Demethylubiquinol. Reaction R12067. No gene is listed for this step.
(9) 3-Demethylubiquinol <=> Ubiquinol. S-Adenosyl-L-methionine + 3-Demethylubiquinol <=> S-Adenosyl-L-homocysteine + Ubiquinol (R12657, EC 2.1.1.64). Catalysed by 2-polyprenyl-6-hydroxyphenyl methylase / 3-demethylubiquinone-9 3-methyltransferase: ubiG.

Pyridoxal phosphate biosynthesis, erythrose-4P => pyridoxal-P (module M00124, partly present):
(1) D-Erythrose 4-phosphate <=> 4-Phospho-D-erythronate. Reaction R01825. No gene is listed for this step.
(2) 4-Phospho-D-erythronate <=> 2-Oxo-3-hydroxy-4-phosphobutanoate. Reaction R04210. No gene is listed for this step.
(3) 2-Oxo-3-hydroxy-4-phosphobutanoate <=> O-Phospho-4-hydroxy-L-threonine. O-Phospho-4-hydroxy-L-threonine + 2-Oxoglutarate <=> 2-Oxo-3-hydroxy-4-phosphobutanoate + L-Glutamate (R05085, EC 2.6.1.52). Catalysed by phosphoserine aminotransferase: F8A10_08785.
(4) O-Phospho-4-hydroxy-L-threonine <=> 2-Amino-3-oxo-4-phosphonooxybutyrate. O-Phospho-4-hydroxy-L-threonine + NAD+ <=> 2-Amino-3-oxo-4-phosphonooxybutyrate + NADH + H+ (R05681, EC 1.1.1.262). Catalysed by 4-hydroxythreonine-4-phosphate dehydrogenase: pdxA (F8A10_04995).
(5) 2-Amino-3-oxo-4-phosphonooxybutyrate <=> 3-Amino-2-oxopropyl phosphate. 2-Amino-3-oxo-4-phosphonooxybutyrate <=> 3-Amino-2-oxopropyl phosphate + CO2 (R07406, EC 1.1.1.262). Catalysed by 4-hydroxythreonine-4-phosphate dehydrogenase: pdxA.
(6) 3-Amino-2-oxopropyl phosphate <=> Pyridoxine phosphate. 3-Amino-2-oxopropyl phosphate + 1-Deoxy-D-xylulose 5-phosphate <=> Pyridoxine phosphate + Orthophosphate + 2 H2O (R05838, EC 2.6.99.2). Catalysed by pyridoxine 5-phosphate synthase: F8A10_16560.
(7) Pyridoxine phosphate <=> Pyridoxal phosphate. Pyridoxine phosphate + Oxygen <=> Hydrogen peroxide + Pyridoxal phosphate (R00278, EC 1.4.3.5). Catalysed by pyridoxamine 5'-phosphate oxidase: pdxH (F8A10_03160).

Betaine degradation, bacteria, betaine => pyruvate (module M00975, partly present):
(1) Betaine <=> N,N-Dimethylglycine. Reaction R13016. No gene is listed for this step.
(2) N,N-Dimethylglycine <=> Sarcosine. N,N-Dimethylglycine + Tetrahydrofolate + Electron-transferring flavoprotein <=> Sarcosine + 5,10-Methylenetetrahydrofolate + Reduced electron-transferring flavoprotein (R01565, EC 1.5.8.4). Catalysed by dimethylglycine dehydrogenase: F8A10_07450.
(3) Sarcosine <=> Glycine. Sarcosine + H2O + Oxygen <=> Glycine + Formaldehyde + Hydrogen peroxide (R00610, EC 1.5.3.1). Catalysed by sarcosine oxidase, subunit alpha: F8A10_01855; sarcosine oxidase, subunit beta: F8A10_01840; sarcosine oxidase, subunit gamma: F8A10_01860. Alternatively: Sarcosine + Tetrahydrofolate + Oxygen <=> Glycine + 5,10-Methylenetetrahydrofolate + Hydrogen peroxide (R12967, EC 1.5.3.24). Catalysed by sarcosine oxidase, subunit alpha: F8A10_01855; sarcosine oxidase, subunit beta: F8A10_01840; sarcosine oxidase, subunit gamma: F8A10_01860.
(4) Glycine <=> L-Serine. Reaction R00945 (F8A10_13155, F8A10_14235), as in step 1 of module M00140.
(5) L-Serine <=> Pyruvate. L-Serine <=> Pyruvate + Ammonia (R00220, EC 4.3.1.17, 4.3.1.19). Catalysed by L-serine dehydratase: F8A10_18140; threonine dehydratase: ilvA (F8A10_01770), eutB (F8A10_17645).

NAD biosynthesis, tryptophan => quinolinate => NAD (module M00912, partly present):
(1) L-Tryptophan <=> L-Formylkynurenine. Reaction R00678. No gene is listed for this step.
(2) L-Formylkynurenine <=> L-Kynurenine. L-Formylkynurenine + H2O <=> Formate + L-Kynurenine (R01959, EC 3.5.1.9). Catalysed by arylformamidase: F8A10_20370.
(3) L-Kynurenine <=> 3-Hydroxy-L-kynurenine. Reaction R01960. No gene is listed for this step.
(4) 3-Hydroxy-L-kynurenine <=> 3-Hydroxyanthranilate. 3-Hydroxy-L-kynurenine + H2O <=> 3-Hydroxyanthranilate + L-Alanine (R02668, EC 3.7.1.3). Catalysed by kynureninase: kynU (F8A10_09955).
(5) 3-Hydroxyanthranilate <=> 2-Amino-3-carboxymuconate semialdehyde. Reaction R02665. No gene is listed for this step.
(6) 2-Amino-3-carboxymuconate semialdehyde <=> Quinolinate. Quinolinate + H2O <=> 2-Amino-3-carboxymuconate semialdehyde (R04293). Non-enzymatic.
(7) Quinolinate <=> Nicotinate D-ribonucleotide. Reaction R03348 (nadC), as in step 3 of module M00115.
(8) Nicotinate D-ribonucleotide <=> Deamino-NAD+. Reaction R03005 (F8A10_11430), as in step 4 of module M00115.
(9) Deamino-NAD+ <=> NAD+. Reaction R00189 (F8A10_08590), as in step 5 of module M00115.

Thiamine biosynthesis, prokaryotes, AIR (+ DXP/glycine) => TMP/TPP (module M00895, partly present):
(1) Sulfur-carrier protein <=> Adenylyl-[sulfur-carrier protein]. Reaction R07459. No gene is listed for this step.
(2) Adenylyl-[sulfur-carrier protein] <=> Thiocarboxy-[sulfur-carrier protein]. Reaction R07461. No gene is listed for this step.
(3) New starting compound: Glycine <=> Iminoglycine. Glycine + Oxygen <=> Iminoglycine + Hydrogen peroxide (R07463, EC 1.4.3.19). Catalysed by glycine oxidase: F8A10_00380, F8A10_10195.
(4) 1-Deoxy-D-xylulose 5-phosphate + Iminoglycine + Thiocarboxy-[sulfur-carrier protein] <=> 2-[(2R,5Z)-2-Carboxy-4-methylthiazol-5(2H)-ylidene]ethyl phosphate. 1-Deoxy-D-xylulose 5-phosphate + Iminoglycine + Thiocarboxy-[sulfur-carrier protein] <=> 2-[(2R,5Z)-2-Carboxy-4-methylthiazol-5(2H)-ylidene]ethyl phosphate + Sulfur-carrier protein + 2 H2O (R10247, EC 2.8.1.10). Catalysed by thiazole synthase: F8A10_00370.
(5) 2-[(2R,5Z)-2-Carboxy-4-methylthiazol-5(2H)-ylidene]ethyl phosphate <=> 2-(2-Carboxy-4-methylthiazol-5-yl)ethyl phosphate. Reaction R09977. No gene is listed for this step.
(6) New starting compound: Aminoimidazole ribotide <=> 4-Amino-2-methyl-5-(phosphooxymethyl)pyrimidine. Aminoimidazole ribotide + S-Adenosyl-L-methionine <=> 4-Amino-2-methyl-5-(phosphooxymethyl)pyrimidine + 5'-Deoxyadenosine + L-Methionine + Formate + CO (R03472, EC 4.1.99.17). Catalysed by phosphomethylpyrimidine synthase: thiC (F8A10_06190).
(7) 4-Amino-2-methyl-5-(phosphooxymethyl)pyrimidine <=> 4-Amino-5-hydroxymethyl-2-methylpyrimidine diphosphate. ATP + 4-Amino-2-methyl-5-(phosphooxymethyl)pyrimidine <=> ADP + 4-Amino-5-hydroxymethyl-2-methylpyrimidine diphosphate (R04509, EC 2.7.4.7). Catalysed by hydroxymethylpyrimidine/phosphomethylpyrimidine kinase: thiD (F8A10_00385).
(8) 4-Amino-5-hydroxymethyl-2-methylpyrimidine diphosphate + 2-(2-Carboxy-4-methylthiazol-5-yl)ethyl phosphate <=> Thiamin monophosphate. 4-Amino-5-hydroxymethyl-2-methylpyrimidine diphosphate + 2-(2-Carboxy-4-methylthiazol-5-yl)ethyl phosphate <=> Thiamin monophosphate + Diphosphate + CO2 (R10712, EC 2.5.1.3). Catalysed by thiamine-phosphate pyrophosphorylase: F8A10_00365, F8A10_05080.
(9) Thiamin monophosphate <=> Thiamin diphosphate. Reaction R00617. No gene is listed for this step.

GABA (gamma-Aminobutyrate) shunt (module M00027, partly present):
(1) L-Glutamate <=> 4-Aminobutanoate. Reaction R00261. No gene is listed for this step.
(2) 4-Aminobutanoate <=> Succinate semialdehyde. 4-Aminobutanoate + 2-Oxoglutarate <=> Succinate semialdehyde + L-Glutamate (R01648, EC 2.6.1.19). Catalysed by 4-aminobutyrate aminotransferase: F8A10_10180. Alternatively: 4-Aminobutanoate + Pyruvate <=> Succinate semialdehyde + L-Alanine (R10178, EC 2.6.1.96). Catalysed by 4-aminobutyrate---pyruvate transaminase: F8A10_04675.
(3) Succinate semialdehyde <=> Succinate. Succinate semialdehyde + NAD+ + H2O <=> Succinate + NADH + H+ (R00713, EC 1.2.1.16). Catalysed by succinate-semialdehyde dehydrogenase / glutarate-semialdehyde dehydrogenase: F8A10_01275, F8A10_04135, F8A10_15595, F8A10_20390, F8A10_20705. Alternatively: Succinate semialdehyde + NADP+ + H2O <=> Succinate + NADPH + H+ (R00714, EC 1.2.1.16, 1.2.1.79). Catalysed by succinate-semialdehyde dehydrogenase / glutarate-semialdehyde dehydrogenase: F8A10_01275, F8A10_04135, F8A10_15595, F8A10_20390, F8A10_20705.

Galactonate degradation, De Ley-Doudoroff pathway, galactonate => glycerate-3P (module M00552, partly present):
(1) D-Galactonate <=> 2-Dehydro-3-deoxy-D-galactonate. Reaction R03033. No gene is listed for this step.
(2) 2-Dehydro-3-deoxy-D-galactonate <=> 2-Dehydro-3-deoxy-6-phospho-D-galactonate. ATP + 2-Dehydro-3-deoxy-D-galactonate <=> ADP + 2-Dehydro-3-deoxy-6-phospho-D-galactonate (R03387, EC 2.7.1.58). Catalysed by 2-dehydro-3-deoxygalactonokinase: F8A10_10975.
(3) 2-Dehydro-3-deoxy-6-phospho-D-galactonate <=> D-Glyceraldehyde 3-phosphate. 2-Dehydro-3-deoxy-6-phospho-D-galactonate <=> Pyruvate + D-Glyceraldehyde 3-phosphate (R01064, EC 4.1.2.21). Catalysed by 2-dehydro-3-deoxyphosphogalactonate aldolase: F8A10_10980.
(4) D-Glyceraldehyde 3-phosphate <=> 3-Phospho-D-glyceroyl phosphate. Reaction R01061 (gap), as in step 3 of module M00165.
(5) 3-Phospho-D-glyceroyl phosphate <=> 3-Phospho-D-glycerate. Reaction R01512 (pgk), as in step 2 of module M00165.

Phenylalanine biosynthesis, chorismate => phenylpyruvate => phenylalanine (module M00024, partly present):
(1) Chorismate <=> Prephenate (R01715, EC 5.4.99.5). Catalysed by chorismate mutase: F8A10_08010.
(2) Prephenate <=> Phenylpyruvate. Prephenate <=> Phenylpyruvate + H2O + CO2 (R01373, EC 4.2.1.51). Catalysed by prephenate dehydratase: F8A10_06505.
(3) Phenylpyruvate <=> L-Phenylalanine. L-Phenylalanine + 2-Oxoglutarate <=> Phenylpyruvate + L-Glutamate (R00694, EC 2.6.1.1, 2.6.1.9). Catalysed by aspartate aminotransferase: F8A10_13070; aspartate aminotransferase: F8A10_09605; histidinol-phosphate aminotransferase: F8A10_09490, F8A10_18815.

Methionine degradation (module M00035, partly present):
(1) L-Methionine <=> S-Adenosyl-L-methionine. Orthophosphate + Diphosphate + S-Adenosyl-L-methionine <=> ATP + L-Methionine + H2O (R00177, EC 2.5.1.6). Catalysed by S-adenosylmethionine synthetase: F8A10_06855.
(2) S-Adenosyl-L-methionine <=> S-Adenosyl-L-homocysteine. S-Adenosyl-L-methionine + DNA cytosine <=> S-Adenosyl-L-homocysteine + 5-Methylcytosine in DNA (R04858, EC 2.1.1.37). Catalysed by DNA (cytosine-5)-methyltransferase 1: F8A10_03825, F8A10_08120, F8A10_15390, dcm (F8A10_15430).
(3) S-Adenosyl-L-homocysteine <=> L-Homocysteine. S-Adenosyl-L-homocysteine + H2O <=> Adenosine + L-Homocysteine (R00192, EC 3.13.2.1). Catalysed by adenosylhomocysteinase: F8A10_10670.
(4) L-Serine + L-Homocysteine <=> L-Cystathionine. Reaction R01290. No gene is listed for this step.

GABA biosynthesis, prokaryotes, putrescine => GABA (module M00136, partly present):
(1) Putrescine <=> gamma-L-Glutamylputrescine. Reaction R07414. No gene is listed for this step.
(2) gamma-L-Glutamylputrescine <=> gamma-Glutamyl-gamma-aminobutyraldehyde. gamma-L-Glutamylputrescine + H2O + Oxygen <=> gamma-Glutamyl-gamma-aminobutyraldehyde + Ammonia + Hydrogen peroxide (R07415, EC 1.4.3.-). Catalysed by gamma-glutamylputrescine oxidase: F8A10_18760.
(3) gamma-Glutamyl-gamma-aminobutyraldehyde <=> 4-(L-gamma-Glutamylamino)butanoate. gamma-Glutamyl-gamma-aminobutyraldehyde + NAD+ + H2O <=> 4-(L-gamma-Glutamylamino)butanoate + NADH + H+ (R07417, EC 1.2.1.99). Catalysed by 4-(gamma-glutamylamino)butanal dehydrogenase: F8A10_17750. Alternatively: gamma-Glutamyl-gamma-aminobutyraldehyde + NADP+ + H2O <=> 4-(L-gamma-Glutamylamino)butanoate + NADPH + H+ (R07418, EC 1.2.1.99). Catalysed by 4-(gamma-glutamylamino)butanal dehydrogenase: F8A10_17750.
(4) 4-(L-gamma-Glutamylamino)butanoate <=> 4-Aminobutanoate. Reaction R07419. No gene is listed for this step.

CMP-KDO biosynthesis, ribulose-5P => CMP-KDO (module M00063, partly present):
(1) D-Ribulose 5-phosphate <=> D-Arabinose 5-phosphate. D-Arabinose 5-phosphate <=> D-Ribulose 5-phosphate (R01530, EC 5.3.1.13). Catalysed by arabinose-5-phosphate isomerase: F8A10_09910.
(2) D-Arabinose 5-phosphate <=> 3-Deoxy-D-manno-octulosonate 8-phosphate. 3-Deoxy-D-manno-octulosonate 8-phosphate + Orthophosphate <=> Phosphoenolpyruvate + D-Arabinose 5-phosphate + H2O (R03254, EC 2.5.1.55). Catalysed by 2-dehydro-3-deoxyphosphooctonate aldolase (KDO 8-P synthase): kdsA (F8A10_04735).
(3) 3-Deoxy-D-manno-octulosonate 8-phosphate <=> 3-Deoxy-D-manno-octulosonate. Reaction R03350. No gene is listed for this step.
(4) 3-Deoxy-D-manno-octulosonate <=> CMP-3-deoxy-D-manno-octulosonate. CTP + 3-Deoxy-D-manno-octulosonate <=> Diphosphate + CMP-3-deoxy-D-manno-octulosonate (R03351, EC 2.7.7.38). Catalysed by 3-deoxy-manno-octulosonate cytidylyltransferase (CMP-KDO synthetase): kdsB (F8A10_10365).

Pantothenate biosynthesis, valine/L-aspartate => pantothenate (module M00119, partly present):
(1) L-Valine <=> 3-Methyl-2-oxobutanoic acid. Reaction R01214 (F8A10_09875), as in step 5 of module M00019.
(2) 3-Methyl-2-oxobutanoic acid <=> 2-Dehydropantoate. 5,10-Methylenetetrahydrofolate + 3-Methyl-2-oxobutanoic acid + H2O <=> Tetrahydrofolate + 2-Dehydropantoate (R01226, EC 2.1.2.11). Catalysed by 3-methyl-2-oxobutanoate hydroxymethyltransferase: panB (F8A10_19185).
(3) 2-Dehydropantoate <=> (R)-Pantoate. Reaction R02472. No gene is listed for this step.
(4) New starting compound: L-Aspartate <=> beta-Alanine. Reaction R00489. No gene is listed for this step.
(5) (R)-Pantoate + beta-Alanine <=> Pantothenate. ATP + (R)-Pantoate + beta-Alanine <=> AMP + Diphosphate + Pantothenate (R02473, EC 6.3.2.1). Catalysed by pantoate--beta-alanine ligase: F8A10_19180.

Isoleucine biosynthesis, pyruvate => 2-oxobutanoate (module M00535, partly present):
(1) Pyruvate <=> (R)-2-Methylmalate. Reaction R07399. No gene is listed for this step.
(2) (R)-2-Methylmalate <=> 2-Methylmaleate. (R)-2-Methylmalate <=> 2-Methylmaleate + H2O (R03896, EC 4.2.1.35). Catalysed by 3-isopropylmalate/(R)-2-methylmalate dehydratase large subunit: leuC; 3-isopropylmalate/(R)-2-methylmalate dehydratase small subunit: leuD.
(3) 2-Methylmaleate <=> D-erythro-3-Methylmalate. 2-Methylmaleate + H2O <=> D-erythro-3-Methylmalate (R03898, EC 4.2.1.35). Catalysed by 3-isopropylmalate/(R)-2-methylmalate dehydratase large subunit: leuC; 3-isopropylmalate/(R)-2-methylmalate dehydratase small subunit: leuD.
(4) D-erythro-3-Methylmalate <=> 2-Oxobutanoate. 2-Oxobutanoate + CO2 + NADH + H+ <=> D-erythro-3-Methylmalate + NAD+ (R00994, EC 1.1.1.85). Catalysed by 3-isopropylmalate dehydrogenase: leuB.

Hydroxyproline degradation, trans-4-hydroxy-L-proline => 2-oxoglutarate (module M00948, partly present):
(1) Hydroxyproline <=> cis-4-Hydroxy-D-proline (R03296, EC 5.1.1.8). Catalysed by 4-hydroxyproline epimerase: F8A10_10075.
(2) cis-4-Hydroxy-D-proline <=> 1-Pyrroline-4-hydroxy-2-carboxylate. Reaction R11428. No gene is listed for this step.
(3) 1-Pyrroline-4-hydroxy-2-carboxylate <=> 2,5-Dioxopentanoate. 1-Pyrroline-4-hydroxy-2-carboxylate + H2O <=> 2,5-Dioxopentanoate + Ammonia (R02280, EC 3.5.4.22). Catalysed by 1-pyrroline-4-hydroxy-2-carboxylate deaminase: F8A10_10035.
(4) 2,5-Dioxopentanoate <=> 2-Oxoglutarate. 2,5-Dioxopentanoate + NADP+ + H2O <=> 2-Oxoglutarate + NADPH + H+ (R00264, EC 1.2.1.26, 1.2.1.3). Catalysed by aldehyde dehydrogenase (NAD+): F8A10_05525, F8A10_07920, F8A10_11010; 2,5-dioxopentanoate dehydrogenase: F8A10_10045, F8A10_20745.

Thiamine salvage pathway, HMP/HET => TMP (module M00899, partly present):
(1) 5-(2-Hydroxyethyl)-4-methylthiazole <=> 4-Methyl-5-(2-phosphooxyethyl)thiazole. Reaction R04448. No gene is listed for this step.
